Transport reactions in Homo sapiens (part 2 of 23)
Subsystem of blankName (saracardoso/Metabolic_Models), a genome-scale metabolic model of Homo sapiens. It holds 4034 reactions and 586 genes.

152. MAR06070
   HCO3- [cytosol] + lithocholate [extracellular] + S-glutathionyl-ethacrynic acid [cytosol] <-> HCO3- [extracellular] + lithocholate [cytosol] + S-glutathionyl-ethacrynic acid [extracellular]
   Genes: SLCO1A2 and SLCO1B3
   Evidence: PMID 11076394, 11076396, 14579113
   MetaNetX MNXR106065

153. MAR06090
   HCO3- [cytosol] + S-glutathionyl-2-4-dinitrobenzene [cytosol] + sulfotaurolithocholate [extracellular] <-> HCO3- [extracellular] + S-glutathionyl-2-4-dinitrobenzene [extracellular] + sulfotaurolithocholate [cytosol]
   Genes: SLCO1A2 and SLCO1B3
   Evidence: PMID 11076394, 11076396, 14579113
   MetaNetX MNXR106085

154. MAR06132
   estrone 3-sulfate [extracellular] + HCO3- [cytosol] + S-glutathionyl-ethacrynic acid [cytosol] <-> estrone 3-sulfate [cytosol] + HCO3- [extracellular] + S-glutathionyl-ethacrynic acid [extracellular]
   Genes: SLCO1B1
   Evidence: PMID 14579113, 11076396
   MetaNetX MNXR106123

155. MAR07944
   estrone 3-sulfate [cytosol] -> estrone 3-sulfate [endoplasmic reticulum] Closed in the default model.

156. Estrone-Sulphate Transport by ABCa11 (MAR09880)
   ATP [cytosol] + estrone 3-sulfate [cytosol] + H2O [cytosol] -> ADP [cytosol] + estrone 3-sulfate [extracellular] + H+ [cytosol] + Pi [cytosol]
   Genes: ABCC11
   Rhea 61349, 61348 Closed in the default model.

157. MAR06129
   estrone 3-sulfate [extracellular] + HCO3- [cytosol] -> estrone 3-sulfate [cytosol] + HCO3- [extracellular]
   Genes: SLCO1A2 or SLCO4A1 or SLCO1B3 or SLCO1B1 or SLCO2B1 or SLCO1C1 or SLCO3A1
   MetaNetX MNXR97961 Closed in the default model.

158. MAR06134
   dehydroepiandrosterone sulfate [extracellular] + HCO3- [cytosol] + S-glutathionyl-2-4-dinitrobenzene [cytosol] <-> dehydroepiandrosterone sulfate [cytosol] + HCO3- [extracellular] + S-glutathionyl-2-4-dinitrobenzene [extracellular]
   Genes: SLCO1B1
   Evidence: PMID 14579113, 11076396
   MetaNetX MNXR106125

159. MAR07951
   dehydroepiandrosterone sulfate [cytosol] -> dehydroepiandrosterone sulfate [endoplasmic reticulum]
   MetaNetX MNXR97401 Closed in the default model.

160. Dhea Transport by ABCa11 (MAR09877)
   ATP [cytosol] + dehydroepiandrosterone sulfate [cytosol] + H2O [cytosol] -> ADP [cytosol] + dehydroepiandrosterone sulfate [extracellular] + H+ [cytosol] + Pi [cytosol]
   Genes: ABCC11 Closed in the default model.

161. MAR06133
   dehydroepiandrosterone sulfate [extracellular] + glutathionyl-leukotriene C4 [cytosol] + HCO3- [cytosol] -> dehydroepiandrosterone sulfate [cytosol] + glutathionyl-leukotriene C4 [extracellular] + HCO3- [extracellular]
   Genes: SLCO1B1
   Evidence: PMID 14579113, 11076396
   MetaNetX MNXR106124 Closed in the default model.

162. MAR06143
   20-hydroxy-arachidonate [cytosol] + HCO3- [extracellular] + S-glutathionyl-2-4-dinitrobenzene [extracellular] -> 20-hydroxy-arachidonate [extracellular] + HCO3- [cytosol] + S-glutathionyl-2-4-dinitrobenzene [cytosol]
   Genes: SLCO1B1
   Evidence: PMID 14579113, 11076396
   MetaNetX MNXR106134 Closed in the default model.

163. MAR01878
   HCO3- [cytosol] + taurocholate [extracellular] -> HCO3- [extracellular] + taurocholate [cytosol]
   Genes: SLCO1A2 or SLCO4A1 or SLCO1B3 or SLCO1B1
   MetaNetX MNXR104742 Closed in the default model.

164. MAR06144
   20-hydroxy-arachidonate [cytosol] + HCO3- [extracellular] + S-glutathionyl-ethacrynic acid [extracellular] -> 20-hydroxy-arachidonate [extracellular] + HCO3- [cytosol] + S-glutathionyl-ethacrynic acid [cytosol]
   Genes: SLCO1B1
   Evidence: PMID 14579113, 11076396
   MetaNetX MNXR106135 Closed in the default model.

165. MAR01899
   HCO3- [cytosol] + noradrenaline [extracellular] + S-glutathionyl-2-4-dinitrobenzene [cytosol] -> HCO3- [extracellular] + noradrenaline [cytosol] + S-glutathionyl-2-4-dinitrobenzene [extracellular]
   Genes: SLC7A9 or SLCO1A2 or SLCO1B3
   Evidence: PMID 14579113
   MetaNetX MNXR106301 Closed in the default model.

166. MAR06223
   GSH [cytosol] + HCO3- [cytosol] + leukotriene F4 [extracellular] <-> GSH [extracellular] + HCO3- [extracellular] + leukotriene F4 [cytosol]
   Genes: SLCO2A1
   Evidence: PMID 11076394, 11076396, 14579113
   MetaNetX MNXR106215

167. MAR06227
   GSH [cytosol] + HCO3- [cytosol] + prostaglandin B2 [extracellular] <-> GSH [extracellular] + HCO3- [extracellular] + prostaglandin B2 [cytosol]
   Genes: SLCO2A1
   Evidence: PMID 11076394, 11076396, 14579113
   MetaNetX MNXR106219

168. Bicarbonate Transport (HCl/ (Hcl/NaHCO3 Exchange) (MAR01525)
   chloride [cytosol] + H+ [cytosol] + HCO3- [extracellular] + Na+ [extracellular] <-> chloride [extracellular] + H+ [extracellular] + HCO3- [cytosol] + Na+ [cytosol]
   Genes: SLC4A8 or SLC4A10
   Evidence: PMID 14722772
   MetaNetX MNXR101904

169. MAR04956
   2 chloride [extracellular] + K+ [extracellular] + Na+ [extracellular] -> 2 chloride [cytosol] + K+ [cytosol] + Na+ [cytosol]
   Genes: SLC12A2 or SLC12A1
   Evidence: PMID 12739168, 8640224
   MetaNetX MNXR101968 Closed in the default model.

170. MAR05990
   chloride [cytosol] + K+ [cytosol] -> chloride [extracellular] + K+ [extracellular]
   Genes: SLC12A7 or SLC12A4 or SLC12A5 or SLC12A6
   Evidence: PMID 12739168, 8663127
   MetaNetX MNXR100930 Closed in the default model.

171. MAR05454
   chloride [extracellular] + 2 Na+ [extracellular] + taurine [extracellular] -> chloride [cytosol] + 2 Na+ [cytosol] + taurine [cytosol]
   Genes: SLC6A6
   Evidence: PMID 12719981

172. Betaine Transport by Bgt (MAR09873)
   betaine [extracellular] + chloride [extracellular] + Na+ [extracellular] <-> betaine [cytosol] + chloride [cytosol] + Na+ [cytosol]
   Genes: SLC6A12

173. MAR08890
   betaine [cytosol] -> betaine [mitochondria]
   MetaNetX MNXR100317 Closed in the default model.

174. Transport of L-Cysteate, Taurine Transport System (MAR10379)
   chloride [extracellular] + 2 Na+ [extracellular] + L-cysteate [extracellular] <-> chloride [cytosol] + L-cysteate [cytosol] + 2 Na+ [cytosol]
   Evidence: PMID 4716833

175. 2-Methylbutyrylglycine Transport, Extracellular (MAR11450)
   chloride [cytosol] + 3 Na+ [cytosol] + 2-methylbutyrylglycine [cytosol] -> chloride [extracellular] + 3 Na+ [extracellular] + 2-methylbutyrylglycine [extracellular]
   Genes: SLC6A5
   Evidence: PMID 16899062, 2345678, 15817498, 12719981 Closed in the default model.

176. MAR05455
   chloride [extracellular] + glycine [extracellular] + 2 Na+ [extracellular] -> chloride [cytosol] + glycine [cytosol] + 2 Na+ [cytosol]
   Genes: SLC6A9 or SLC6A14
   Evidence: PMID 12719981 Closed in the default model.

177. 3-Methyl-Crotonyl-Glycine Transport, Extracellular (MAR11453)
   chloride [cytosol] + 3 Na+ [cytosol] + 3-methylcrotonoylglycine [cytosol] -> chloride [extracellular] + 3 Na+ [extracellular] + 3-methylcrotonoylglycine [extracellular]
   Genes: SLC6A5
   Evidence: PMID 20649585, 12719981 Closed in the default model.

178. MAR05457
   chloride [extracellular] + glycine [extracellular] + 3 Na+ [extracellular] -> chloride [cytosol] + glycine [cytosol] + 3 Na+ [cytosol]
   Genes: SLC6A5 Closed in the default model.

179. Isovalerylglycine Transport, Extracellular (MAR11456)
   chloride [cytosol] + 3 Na+ [cytosol] + isovalerylglycine [cytosol] <-> chloride [extracellular] + 3 Na+ [extracellular] + isovalerylglycine [extracellular]
   Genes: SLC6A5
   Evidence: PMID 20649585, 12719981

180. MAR06058
   chloride [extracellular] -> chloride [cytosol]
   Genes: SLC26A7 or SLC26A9
   Evidence: PMID 12811560
   Rhea 29825, 29823; MetaNetX MNXR96797 Closed in the default model.

181. CLCFTRtm (MAR13077)
   chloride [cytosol] -> chloride [mitochondria]
   Rhea 29826, 29823 Closed in the default model.

182. Chloride Hydroxide Mitochondrial Transport (MAR13027)
   hydroxide [cytosol] + chloride [mitochondria] -> chloride [cytosol] + hydroxide [mitochondria] Closed in the default model.

183. MAR08747
   2 hydroxide [mitochondria] + thiamin-PP [cytosol] -> 2 hydroxide [cytosol] + thiamin-PP [mitochondria]
   MetaNetX MNXR104824 Closed in the default model.

184. MAR06533
   2 chloride [extracellular] + hydroxide [cytosol] -> 2 chloride [cytosol] + hydroxide [extracellular]
   Genes: SLC26A6

185. MAR07682
   5-formyl-THF [cytosol] + hydroxide [extracellular] -> 5-formyl-THF [extracellular] + hydroxide [cytosol]
   Genes: SLC19A1
   Evidence: PMID 9602167
   MetaNetX MNXR95074 Closed in the default model.

186. 5-Formyltetrahydrofolate Transport via Anion Exchange (MAR00050)
   5-formyl-THF [extracellular] + H2O [cytosol] <-> 5-formyl-THF [cytosol] + H2O [extracellular]
   Genes: SLC19A1
   Evidence: PMID 11375437, 14770311
   MetaNetX MNXR95074

187. MAR07683
   5-methyl-THF [cytosol] + hydroxide [extracellular] <-> 5-methyl-THF [extracellular] + hydroxide [cytosol]
   Genes: SLC19A1
   Evidence: PMID 9602167
   MetaNetX MNXR95089

188. 5-Methyltetrahydrofolate Transport via Anion Exchange (MAR00053)
   5-methyl-THF [extracellular] + H2O [cytosol] -> 5-methyl-THF [cytosol] + H2O [extracellular]
   Genes: SLC19A1
   Evidence: PMID 11375437, 14770311
   MetaNetX MNXR95089 Closed in the default model.

189. MAR03916
   5-methyl-THF [cytosol] -> 5-methyl-THF [extracellular]
   Genes: FOLR1 or FOLR3
   MetaNetX MNXR95088 Closed in the default model.

190. MAR07685
   hydroxide [extracellular] + THF [cytosol] <-> hydroxide [cytosol] + THF [extracellular]
   Genes: SLC19A1
   Evidence: PMID 9602167
   MetaNetX MNXR104811

191. MAR07686
   hydroxide [cytosol] + thiamin-P [extracellular] <-> hydroxide [extracellular] + thiamin-P [cytosol]
   Genes: SLC19A1
   Evidence: PMID 9602167
   MetaNetX MNXR104822

192. MAR07684
   folate [cytosol] + hydroxide [extracellular] -> folate [extracellular] + hydroxide [cytosol]
   Genes: SLC19A1
   Evidence: PMID 9602167
   MetaNetX MNXR99613 Closed in the default model.

193. MAR05007
   folate [extracellular] -> folate [cytosol]
   Genes: FOLR1 or FOLR3 or FOLR2
   Evidence: PMID 14739191, 14977409, 14998787, 16109384, 16171773, 16750224
   MetaNetX MNXR105408 Closed in the default model.

194. MAR05006
   folate [cytosol] -> folate [mitochondria]
   Evidence: PMID 14739191, 14977409, 14998787, 16109384, 16171773, 16750224
   MetaNetX MNXR105408 Closed in the default model.

195. Folate Transport by ABCa11 (MAR09882)
   ATP [cytosol] + folate [cytosol] + H2O [cytosol] -> ADP [cytosol] + folate [extracellular] + H+ [cytosol] + Pi [cytosol]
   Genes: ABCB4 or ABCC2 or ABCC1 or ABCC5 or ABCG2 or ABCC11 or ABCC4 Closed in the default model.

196. Folate Transport via Anion Antiport (MAR01047), EC 3.1.3.11
   folate [extracellular] + H2O [cytosol] -> folate [cytosol] + H2O [extracellular]
   Genes: SLC19A1
   Evidence: PMID 11375437, 14770311
   MetaNetX MNXR99613 Closed in the default model.

197. Folate Transport by Oats (MAR09884)
   folate [extracellular] + sulfate [cytosol] <-> folate [cytosol] + sulfate [extracellular]
   Genes: SLC22A7 or SLC22A8 or SLC22A11

198. MAR04946
   2 HCO3- [cytosol] + sulfate [extracellular] -> 2 HCO3- [extracellular] + sulfate [cytosol]
   Genes: SLC26A3 or SLC26A8 or SLC26A1 or SLC26A7 or SLC26A2 or SLC26A9 or SLC26A11
   Evidence: PMID 12759755
   MetaNetX MNXR104463 Closed in the default model.

199. Transport of Phosphoenolpyruvate (MAR09112), EC 1.5.1.2
   HCO3- [extracellular] + PEP [cytosol] <-> HCO3- [cytosol] + PEP [extracellular]

200. MAR01900
   HCO3- [cytosol] + noradrenaline [extracellular] + S-glutathionyl-ethacrynic acid [cytosol] -> HCO3- [extracellular] + noradrenaline [cytosol] + S-glutathionyl-ethacrynic acid [extracellular]
   Genes: SLC7A9 or SLCO1A2 or SLCO1B3
   Evidence: PMID 14579113
   MetaNetX MNXR106302 Closed in the default model.

201. Transport of Deoxycholate, Antiport with Bicarbonate (MAR10015)
   3alpha,12alpha-dihydroxy-5beta-cholanate [cytosol] + HCO3- [extracellular] <-> HCO3- [cytosol] + 3alpha,12alpha-dihydroxy-5beta-cholanate [extracellular]
   Evidence: PMID 9334206

202. MAR01901
   glutathionyl-leukotriene C4 [cytosol] + HCO3- [cytosol] + serotonin [extracellular] -> glutathionyl-leukotriene C4 [extracellular] + HCO3- [extracellular] + serotonin [cytosol]
   Genes: SLC7A9 or SLCO1A2 or SLCO1B3
   Evidence: PMID 14579113
   MetaNetX MNXR106303 Closed in the default model.

203. Transport of Taurodeoxycholate, Antiport with Bicarbonate (MAR10021)
   HCO3- [extracellular] + taurodeoxycholate [cytosol] <-> HCO3- [cytosol] + taurodeoxycholate [extracellular]
   Evidence: PMID 9334206

204. MAR01902
   HCO3- [cytosol] + serotonin [extracellular] + S-glutathionyl-2-4-dinitrobenzene [cytosol] -> HCO3- [extracellular] + serotonin [cytosol] + S-glutathionyl-2-4-dinitrobenzene [extracellular]
   Genes: SLC7A9 or SLCO1A2 or SLCO1B3
   Evidence: PMID 14579113
   MetaNetX MNXR106304 Closed in the default model.

205. Transport of 5Beta-Cholestane-3Alpha, 7Alpha, 12Alpha, 24S, 25-Pentol, Atiport with Bicarbonate (MAR10156)
   HCO3- [extracellular] + 5beta-cholestane-3alpha,7alpha,12alpha,24s,25-pentol [cytosol] -> HCO3- [cytosol] + 5beta-cholestane-3alpha,7alpha,12alpha,24s,25-pentol [extracellular]
   Evidence: PMID 9334206 Closed in the default model.

206. MAR01903
   HCO3- [cytosol] + serotonin [extracellular] + S-glutathionyl-ethacrynic acid [cytosol] -> HCO3- [extracellular] + serotonin [cytosol] + S-glutathionyl-ethacrynic acid [extracellular]
   Genes: SLC7A9 or SLCO1A2 or SLCO1B3
   Evidence: PMID 14579113
   MetaNetX MNXR106305 Closed in the default model.

207. Malonate Transport, Antiport with Bicarbonate (MAR10362)
   HCO3- [extracellular] + malonate [cytosol] -> HCO3- [cytosol] + malonate [extracellular]
   Evidence: PMID 3627105 Closed in the default model.

208. MAR01904
   acetylcholine [extracellular] + glutathionyl-leukotriene C4 [cytosol] + HCO3- [cytosol] -> acetylcholine [cytosol] + glutathionyl-leukotriene C4 [extracellular] + HCO3- [extracellular]
   Genes: SLC7A9 or SLCO1A2 or SLCO1B3
   Evidence: PMID 14579113
   MetaNetX MNXR106306 Closed in the default model.

209. MAR06245
   acetylcholine [cytosol] -> acetylcholine [extracellular]
   Genes: SLC22A2 or SLC22A3 or SLC22A1
   Evidence: PMID 12883891
   MetaNetX MNXR95267 Closed in the default model.

210. MAR01905
   acetylcholine [extracellular] + HCO3- [cytosol] + S-glutathionyl-2-4-dinitrobenzene [cytosol] -> acetylcholine [cytosol] + HCO3- [extracellular] + S-glutathionyl-2-4-dinitrobenzene [extracellular]
   Genes: SLC7A9 or SLCO1A2 or SLCO1B3
   Evidence: PMID 14579113
   MetaNetX MNXR106307 Closed in the default model.

211. MAR07681
   3 acetylcholine [cytosol] + 2 ATP [cytosol] + 2 H2O [cytosol] -> 3 acetylcholine [extracellular] + 2 ADP [cytosol] + 2 H+ [cytosol] + 2 Pi [cytosol]
   Genes: SLC18A3
   MetaNetX MNXR95266 Closed in the default model.

212. MAR01906
   acetylcholine [extracellular] + HCO3- [cytosol] + S-glutathionyl-ethacrynic acid [cytosol] -> acetylcholine [cytosol] + HCO3- [extracellular] + S-glutathionyl-ethacrynic acid [extracellular]
   Genes: SLC7A9 or SLCO1A2 or SLCO1B3
   Evidence: PMID 14579113
   MetaNetX MNXR106308 Closed in the default model.

213. MAR08363
   acetylcholine [cytosol] -> acetylcholine [nucleus]
   MetaNetX MNXR95267 Closed in the default model.

214. Acetylcholine Secretion via Secretory Vesicle (ATP Driven) (MAR00058)
   acetylcholine [cytosol] + ATP [cytosol] + H2O [cytosol] -> acetylcholine [extracellular] + ADP [cytosol] + H+ [cytosol] + Pi [cytosol]
   Genes: SLC18A3
   Evidence: PMID 12827358, 15383652
   MetaNetX MNXR95266 Closed in the default model.

215. MAR06216
   acetylcholine [extracellular] + GSH [cytosol] + HCO3- [cytosol] -> acetylcholine [cytosol] + GSH [extracellular] + HCO3- [extracellular]
   Genes: SLCO1A2 and SLCO1B3
   Evidence: PMID 14579113
   MetaNetX MNXR106208 Closed in the default model.

216. Ursodeoxycholic acid 3-sulfate transport via bicarbonate countertransport (MAR12304)
   HCO3- [cytosol] + Ursodeoxycholic acid 3-sulfate [extracellular] <-> HCO3- [extracellular] + Ursodeoxycholic acid 3-sulfate [cytosol]
   Genes: SLCO1B3 or SLCO1B1
   Evidence: PMID 19131563

217. Ursodeoxycholic acid 3-sulfate ABC bile acid transporter (MAR12303)
   ATP [cytosol] + H2O [cytosol] + Ursodeoxycholic acid 3-sulfate [cytosol] -> ADP [cytosol] + H+ [cytosol] + Pi [cytosol] + Ursodeoxycholic acid 3-sulfate [extracellular]
   Genes: ABCC2 or ABCC3 or ABCG2 or ABCC4
   Evidence: PMID 19131563, 25210150 Closed in the default model.

218. MAR01907
   dopamine [extracellular] + glutathionyl-leukotriene C4 [cytosol] + HCO3- [cytosol] -> dopamine [cytosol] + glutathionyl-leukotriene C4 [extracellular] + HCO3- [extracellular]
   Genes: SLC7A9 or SLCO1A2 or SLCO1B3
   Evidence: PMID 14579113
   MetaNetX MNXR106309 Closed in the default model.

219. MAR06732
   dopamine [cytosol] <-> dopamine [extracellular]
   Genes: SLC22A2 or SLC22A3 or SLC29A4 or SLC22A1
   Evidence: PMID 12883891
   MetaNetX MNXR97758

220. MAR01908
   dopamine [extracellular] + HCO3- [cytosol] + S-glutathionyl-2-4-dinitrobenzene [cytosol] -> dopamine [cytosol] + HCO3- [extracellular] + S-glutathionyl-2-4-dinitrobenzene [extracellular]
   Genes: SLC7A9 or SLCO1A2 or SLCO1B3
   Evidence: PMID 14579113
   MetaNetX MNXR106310 Closed in the default model.

221. MAR07636
   2 ATP [cytosol] + 3 dopamine [cytosol] + 2 H2O [cytosol] -> 2 ADP [cytosol] + 3 dopamine [extracellular] + 2 H+ [cytosol] + 2 Pi [cytosol]
   Genes: SLC18A1 or SLC18A2
   MetaNetX MNXR97756 Closed in the default model.

222. MAR01909
   dopamine [extracellular] + HCO3- [cytosol] + S-glutathionyl-ethacrynic acid [cytosol] -> dopamine [cytosol] + HCO3- [extracellular] + S-glutathionyl-ethacrynic acid [extracellular]
   Genes: SLC7A9 or SLCO1A2 or SLCO1B3
   Evidence: PMID 14579113
   MetaNetX MNXR106311 Closed in the default model.

223. Secretion of Dopamine via Secretory Vesicle (ATP Driven) (MAR00334), EC 2.1.1.6
   ATP [cytosol] + dopamine [cytosol] + H2O [cytosol] -> ADP [cytosol] + dopamine [extracellular] + H+ [cytosol] + Pi [cytosol]
   Genes: SLC18A1 or SLC18A2
   Evidence: PMID 12827358, 15383652
   MetaNetX MNXR97756 Closed in the default model.

224. MAR06217
   dopamine [extracellular] + GSH [cytosol] + HCO3- [cytosol] -> dopamine [cytosol] + GSH [extracellular] + HCO3- [extracellular]
   Genes: SLCO1A2 and SLCO1B3
   Evidence: PMID 14579113
   MetaNetX MNXR106209 Closed in the default model.

225. MAR06733
   dopamine [extracellular] + 2 Na+ [extracellular] -> dopamine [cytosol] + 2 Na+ [cytosol]
   Genes: SLC6A2 or SLC6A3 Closed in the default model.

226. MAR09614
   dopamine [extracellular] + Na+ [extracellular] -> dopamine [cytosol] + Na+ [cytosol]
   Genes: SLC6A3 Closed in the default model.

227. Dopa Transport by Ent4 (MAR09878)
   dopamine [extracellular] + H+ [extracellular] -> dopamine [cytosol] + H+ [cytosol]
   Genes: SLC29A4 Closed in the default model.

228. MAR04433
   glutathionyl-leukotriene C4 [cytosol] + HCO3- [cytosol] + histamine [extracellular] -> glutathionyl-leukotriene C4 [extracellular] + HCO3- [extracellular] + histamine [cytosol]
   Genes: SLCO1A2 and SLCO1B3
   Evidence: PMID 14579113
   MetaNetX MNXR106297 Closed in the default model.

229. MAR04999
   histamine [cytosol] -> histamine [extracellular]
   Genes: SLC22A2 or SLC22A3 or SLC22A1
   Evidence: PMID 12883891
   MetaNetX MNXR100641 Closed in the default model.

230. MAR04434
   HCO3- [cytosol] + histamine [extracellular] + S-glutathionyl-2-4-dinitrobenzene [cytosol] -> HCO3- [extracellular] + histamine [cytosol] + S-glutathionyl-2-4-dinitrobenzene [extracellular]
   Genes: SLCO1A2 and SLCO1B3
   Evidence: PMID 14579113
   MetaNetX MNXR106298 Closed in the default model.

231. MAR07633
   2 ATP [cytosol] + 2 H2O [cytosol] + 3 histamine [cytosol] -> 2 ADP [cytosol] + 2 H+ [cytosol] + 3 histamine [extracellular] + 2 Pi [cytosol]
   Genes: SLC18A1 or SLC18A2
   MetaNetX MNXR100640

232. MAR04435
   HCO3- [cytosol] + histamine [extracellular] + S-glutathionyl-ethacrynic acid [cytosol] -> HCO3- [extracellular] + histamine [cytosol] + S-glutathionyl-ethacrynic acid [extracellular]
   Genes: SLCO1A2 and SLCO1B3
   Evidence: PMID 14579113
   MetaNetX MNXR106299 Closed in the default model.

233. Histamine Secretion via Secretory Vesicle (ATP Driven) (MAR01442), EC 2.7.1.1
   ATP [cytosol] + H2O [cytosol] + histamine [cytosol] -> ADP [cytosol] + H+ [cytosol] + histamine [extracellular] + Pi [cytosol]
   Genes: SLC18A1 or SLC18A2
   Evidence: PMID 12827358, 15383652
   MetaNetX MNXR100640 Closed in the default model.

234. MAR04436
   GSH [cytosol] + HCO3- [cytosol] + histamine [extracellular] -> GSH [extracellular] + HCO3- [extracellular] + histamine [cytosol]
   Genes: SLCO1A2 and SLCO1B3
   Evidence: PMID 14579113
   MetaNetX MNXR106205 Closed in the default model.

235. S-Adenosyl-L-Methionine:Histamine N-Tele-Methyltransferase, Extracellular (MAR11777)
   histamine + SAM -> H+ + SAH + N-methylhistamine  (extracellular)
   Genes: HNMT
   Evidence: PMID 12358773

236. MAR05432
   HCO3- [cytosol] + Na+ [cytosol] -> HCO3- [extracellular] + Na+ [extracellular]
   Genes: SLC4A7
   MetaNetX MNXR100485

237. MAR05448
   HCO3- [cytosol] + 2 Na+ [cytosol] -> HCO3- [extracellular] + 2 Na+ [extracellular]
   Genes: SLC4A4 or SLC4A5
   Evidence: PMID 14722772
   MetaNetX MNXR100573 Closed in the default model.

238. MAR06062
   glycolithocholate [extracellular] + GSH [cytosol] + HCO3- [cytosol] -> glycolithocholate [cytosol] + GSH [extracellular] + HCO3- [extracellular]
   Genes: SLCO1A2 and SLCO1B3
   Evidence: PMID 11076394, 11076396, 14579113
   MetaNetX MNXR106042 Closed in the default model.

239. MAR06067
   GSH [cytosol] + HCO3- [cytosol] + sulfotaurolithocholate [extracellular] -> GSH [extracellular] + HCO3- [extracellular] + sulfotaurolithocholate [cytosol]
   Genes: SLCO1A2 and SLCO1B3
   Evidence: PMID 11076394, 11076396, 14579113
   MetaNetX MNXR106047 Closed in the default model.

240. MAR06392
   ATP [cytosol] + H2O [cytosol] + sulfotaurolithocholate [cytosol] -> ADP [cytosol] + H+ [cytosol] + Pi [cytosol] + sulfotaurolithocholate [extracellular]
   Genes: ABCC1
   Evidence: PMID 17404808
   MetaNetX MNXR106316

241. MAR06089
   glutathionyl-leukotriene C4 [cytosol] + HCO3- [cytosol] + sulfotaurolithocholate [extracellular] -> glutathionyl-leukotriene C4 [extracellular] + HCO3- [extracellular] + sulfotaurolithocholate [cytosol]
   Genes: SLCO1A2 and SLCO1B3
   Evidence: PMID 11076394, 11076396, 14579113
   MetaNetX MNXR106084 Closed in the default model.

242. MAR06091
   HCO3- [cytosol] + S-glutathionyl-ethacrynic acid [cytosol] + sulfotaurolithocholate [extracellular] -> HCO3- [extracellular] + S-glutathionyl-ethacrynic acid [extracellular] + sulfotaurolithocholate [cytosol]
   Genes: SLCO1A2 and SLCO1B3
   Evidence: PMID 11076394, 11076396, 14579113
   MetaNetX MNXR106086 Closed in the default model.

243. MAR09621
   Na+ [extracellular] + sulfotaurolithocholate [extracellular] -> Na+ [cytosol] + sulfotaurolithocholate [cytosol]
   Genes: SLC10A6

244. MAR06071
   glutathionyl-leukotriene C4 [cytosol] + HCO3- [cytosol] + taurolithocholate [extracellular] -> glutathionyl-leukotriene C4 [extracellular] + HCO3- [extracellular] + taurolithocholate [cytosol]
   Genes: SLCO1A2 and SLCO1B3
   Evidence: PMID 11076394, 11076396, 14579113
   MetaNetX MNXR106066 Closed in the default model.

245. Transprot of Taurolithocholate, Peroxisomal (MAR11365)
   taurolithocholate [cytosol] -> taurolithocholate [peroxisome] Closed in the default model.

246. MAR06072
   HCO3- [cytosol] + S-glutathionyl-2-4-dinitrobenzene [cytosol] + taurolithocholate [extracellular] -> HCO3- [extracellular] + S-glutathionyl-2-4-dinitrobenzene [extracellular] + taurolithocholate [cytosol]
   Genes: SLCO1A2 and SLCO1B3
   Evidence: PMID 11076394, 11076396, 14579113
   MetaNetX MNXR106067 Closed in the default model.

247. MAR06073
   HCO3- [cytosol] + S-glutathionyl-ethacrynic acid [cytosol] + taurolithocholate [extracellular] -> HCO3- [extracellular] + S-glutathionyl-ethacrynic acid [extracellular] + taurolithocholate [cytosol]
   Genes: SLCO1A2 and SLCO1B3
   Evidence: PMID 11076394, 11076396, 14579113
   MetaNetX MNXR106068 Closed in the default model.

248. MAR06075
   glycolithocholate [extracellular] + HCO3- [cytosol] + S-glutathionyl-2-4-dinitrobenzene [cytosol] -> glycolithocholate [cytosol] + HCO3- [extracellular] + S-glutathionyl-2-4-dinitrobenzene [extracellular]
   Genes: SLCO1A2 and SLCO1B3
   Evidence: PMID 11076394, 11076396, 14579113
   MetaNetX MNXR106070 Closed in the default model.

249. MAR06076
   glycolithocholate [extracellular] + HCO3- [cytosol] + S-glutathionyl-ethacrynic acid [cytosol] -> glycolithocholate [cytosol] + HCO3- [extracellular] + S-glutathionyl-ethacrynic acid [extracellular]
   Genes: SLCO1A2 and SLCO1B3
   Evidence: PMID 11076394, 11076396, 14579113
   MetaNetX MNXR106071 Closed in the default model.

250. MAR06077
   glutathionyl-leukotriene C4 [cytosol] + HCO3- [cytosol] + ursodeoxycholate [extracellular] -> glutathionyl-leukotriene C4 [extracellular] + HCO3- [extracellular] + ursodeoxycholate [cytosol]
   Genes: SLCO1A2 and SLCO1B3
   Evidence: PMID 11076394, 11076396, 14579113
   MetaNetX MNXR106072 Closed in the default model.

251. Transport of Bile Acid, Ursodeoxycholate, Active Transport (MAR10453)
   ATP [cytosol] + H2O [cytosol] + ursodeoxycholate [cytosol] -> ADP [cytosol] + H+ [cytosol] + Pi [cytosol] + ursodeoxycholate [extracellular]
   Genes: ABCC2 or ABCB11 or ABCC3 or ABCC4
   Evidence: PMID 19498215 Closed in the default model.

252. MAR06078
   HCO3- [cytosol] + S-glutathionyl-2-4-dinitrobenzene [cytosol] + ursodeoxycholate [extracellular] -> HCO3- [extracellular] + S-glutathionyl-2-4-dinitrobenzene [extracellular] + ursodeoxycholate [cytosol]
   Genes: SLCO1A2 and SLCO1B3
   Evidence: PMID 11076394, 11076396, 14579113
   MetaNetX MNXR106073 Closed in the default model.

253. MAR06079
   HCO3- [cytosol] + S-glutathionyl-ethacrynic acid [cytosol] + ursodeoxycholate [extracellular] -> HCO3- [extracellular] + S-glutathionyl-ethacrynic acid [extracellular] + ursodeoxycholate [cytosol]
   Genes: SLCO1A2 and SLCO1B3
   Evidence: PMID 11076394, 11076396, 14579113
   MetaNetX MNXR106074 Closed in the default model.

254. Ursodeoxycholic acid transport via bicarbonate countertransport (MAR12306)
   HCO3- [cytosol] + ursodeoxycholate [extracellular] -> HCO3- [extracellular] + ursodeoxycholate [cytosol]
   Genes: SLCO1B3 or SLCO1B1 or SLC51A or SLC51B
   Evidence: PMID 25210150, 26579438 Closed in the default model.

255. Ursodeoxycholic acid transport via sodium cotransport (MAR12307)
   2 Na+ [extracellular] + ursodeoxycholate [extracellular] -> 2 Na+ [cytosol] + ursodeoxycholate [cytosol]
   Genes: SLC10A1 or SLC10A2
   Evidence: PMID 25210150, 26579438 Closed in the default model.

256. MAR06080
   glutathionyl-leukotriene C4 [cytosol] + HCO3- [cytosol] + tauroursodeoxycholate [extracellular] -> glutathionyl-leukotriene C4 [extracellular] + HCO3- [extracellular] + tauroursodeoxycholate [cytosol]
   Genes: SLCO1A2 and SLCO1B3
   Evidence: PMID 11076394, 11076396, 14579113
   MetaNetX MNXR106075 Closed in the default model.

257. MAR06081
   HCO3- [cytosol] + S-glutathionyl-2-4-dinitrobenzene [cytosol] + tauroursodeoxycholate [extracellular] -> HCO3- [extracellular] + S-glutathionyl-2-4-dinitrobenzene [extracellular] + tauroursodeoxycholate [cytosol]
   Genes: SLCO1A2 and SLCO1B3
   Evidence: PMID 11076394, 11076396, 14579113
   MetaNetX MNXR106076 Closed in the default model.

258. MAR06082
   HCO3- [cytosol] + S-glutathionyl-ethacrynic acid [cytosol] + tauroursodeoxycholate [extracellular] -> HCO3- [extracellular] + S-glutathionyl-ethacrynic acid [extracellular] + tauroursodeoxycholate [cytosol]
   Genes: SLCO1A2 and SLCO1B3
   Evidence: PMID 11076394, 11076396, 14579113
   MetaNetX MNXR106077 Closed in the default model.

259. MAR06083
   glutathionyl-leukotriene C4 [cytosol] + glycoursodeoxycholate [extracellular] + HCO3- [cytosol] -> glutathionyl-leukotriene C4 [extracellular] + glycoursodeoxycholate [cytosol] + HCO3- [extracellular]
   Genes: SLCO1A2 and SLCO1B3
   Evidence: PMID 11076394, 11076396, 14579113
   MetaNetX MNXR106078 Closed in the default model.

260. MAR06084
   glycoursodeoxycholate [extracellular] + HCO3- [cytosol] + S-glutathionyl-2-4-dinitrobenzene [cytosol] -> glycoursodeoxycholate [cytosol] + HCO3- [extracellular] + S-glutathionyl-2-4-dinitrobenzene [extracellular]
   Genes: SLCO1A2 and SLCO1B3
   Evidence: PMID 11076394, 11076396, 14579113
   MetaNetX MNXR106079 Closed in the default model.

261. MAR06085
   glycoursodeoxycholate [extracellular] + HCO3- [cytosol] + S-glutathionyl-ethacrynic acid [cytosol] -> glycoursodeoxycholate [cytosol] + HCO3- [extracellular] + S-glutathionyl-ethacrynic acid [extracellular]
   Genes: SLCO1A2 and SLCO1B3
   Evidence: PMID 11076394, 11076396, 14579113
   MetaNetX MNXR106080 Closed in the default model.

262. MAR06086
   glutathionyl-leukotriene C4 [cytosol] + HCO3- [cytosol] + sulfoglycolithocholate [extracellular] -> glutathionyl-leukotriene C4 [extracellular] + HCO3- [extracellular] + sulfoglycolithocholate [cytosol]
   Genes: SLCO1A2 and SLCO1B3
   Evidence: PMID 11076394, 11076396, 14579113
   MetaNetX MNXR106081 Closed in the default model.

263. MAR06087
   HCO3- [cytosol] + S-glutathionyl-2-4-dinitrobenzene [cytosol] + sulfoglycolithocholate [extracellular] -> HCO3- [extracellular] + S-glutathionyl-2-4-dinitrobenzene [extracellular] + sulfoglycolithocholate [cytosol]
   Genes: SLCO1A2 and SLCO1B3
   Evidence: PMID 11076394, 11076396, 14579113
   MetaNetX MNXR106082 Closed in the default model.

264. MAR06088
   HCO3- [cytosol] + S-glutathionyl-ethacrynic acid [cytosol] + sulfoglycolithocholate [extracellular] -> HCO3- [extracellular] + S-glutathionyl-ethacrynic acid [extracellular] + sulfoglycolithocholate [cytosol]
   Genes: SLCO1A2 and SLCO1B3
   Evidence: PMID 11076394, 11076396, 14579113
   MetaNetX MNXR106083 Closed in the default model.

265. MAR06093
   HCO3- [cytosol] + S-glutathionyl-2-4-dinitrobenzene [cytosol] + sulfochenodeoxycholate [extracellular] -> HCO3- [extracellular] + S-glutathionyl-2-4-dinitrobenzene [extracellular] + sulfochenodeoxycholate [cytosol]
   Genes: SLCO1A2 and SLCO1B3
   Evidence: PMID 11076394, 11076396, 14579113
   MetaNetX MNXR106088 Closed in the default model.

266. Transport of Bile Acid, Sulfochenodeoxycholate, Active Transport (MAR10454)
   ATP [cytosol] + H2O [cytosol] + sulfochenodeoxycholate [cytosol] -> ADP [cytosol] + H+ [cytosol] + Pi [cytosol] + sulfochenodeoxycholate [extracellular]
   Genes: ABCC2 or ABCC3 or ABCG2 or ABCC4
   Evidence: PMID 19498215 Closed in the default model.

267. MAR05439
   2 Na+ [extracellular] + sulfochenodeoxycholate [extracellular] -> 2 Na+ [cytosol] + sulfochenodeoxycholate [cytosol]
   Genes: SLC10A1 or SLC10A2
   Evidence: PMID 11076396, 11819755, 17404808, 6384004
   MetaNetX MNXR105485 Closed in the default model.

268. MAR06094
   HCO3- [cytosol] + S-glutathionyl-ethacrynic acid [cytosol] + sulfochenodeoxycholate [extracellular] -> HCO3- [extracellular] + S-glutathionyl-ethacrynic acid [extracellular] + sulfochenodeoxycholate [cytosol]
   Genes: SLCO1A2 and SLCO1B3
   Evidence: PMID 11076394, 11076396, 14579113
   MetaNetX MNXR106089 Closed in the default model.

269. Chenodeoxycholic acid 3-sulfate transport via bicarbonate countertransport (MAR12182)
   HCO3- [cytosol] + sulfochenodeoxycholate [extracellular] -> HCO3- [extracellular] + sulfochenodeoxycholate [cytosol]
   Genes: SLCO1B3 or SLCO1B1
   Evidence: PMID 19131563 Closed in the default model.

270. MAR06095
   bilirubin [extracellular] + GSH [cytosol] + HCO3- [cytosol] -> bilirubin [cytosol] + GSH [extracellular] + HCO3- [extracellular]
   Genes: SLCO1A2 and SLCO1B3
   Evidence: PMID 11076394, 11076396, 14579113
   MetaNetX MNXR106090 Closed in the default model.

271. MAR06096
   HCO3- [cytosol] + thyroxine [extracellular] -> HCO3- [extracellular] + thyroxine [cytosol]
   Genes: SLCO1A2 or SLCO4A1 or SLCO1B1 or SLCO1C1
   MetaNetX MNXR104855 Closed in the default model.

272. MAR06055
   thyroxine [cytosol] -> thyroxine [extracellular]
   Genes: SLCO4A1 or SLCO1B1 or SLCO1C1 or SLC16A2 or SLCO3A1
   Evidence: PMID 12883891, 12856180, 11023036, 1554704, 18021224, 4553030, 793184, 8725559, 8781017, 12739169
   MetaNetX MNXR104856 Closed in the default model.

273. MAR06111
   glutathionyl-leukotriene C4 [cytosol] + HCO3- [cytosol] + thyroxine [extracellular] -> glutathionyl-leukotriene C4 [extracellular] + HCO3- [extracellular] + thyroxine [cytosol]
   Genes: SLCO1A2 and SLCO1B3
   Evidence: PMID 14579113, 11076396
   MetaNetX MNXR106103 Closed in the default model.

274. MAR06112
   HCO3- [cytosol] + S-glutathionyl-2-4-dinitrobenzene [cytosol] + thyroxine [extracellular] -> HCO3- [extracellular] + S-glutathionyl-2-4-dinitrobenzene [extracellular] + thyroxine [cytosol]
   Genes: SLCO1A2 and SLCO1B3
   Evidence: PMID 14579113, 11076396
   MetaNetX MNXR106104 Closed in the default model.

275. MAR06113
   HCO3- [cytosol] + S-glutathionyl-ethacrynic acid [cytosol] + thyroxine [extracellular] -> HCO3- [extracellular] + S-glutathionyl-ethacrynic acid [extracellular] + thyroxine [cytosol]
   Genes: SLCO1A2 and SLCO1B3
   Evidence: PMID 14579113, 11076396
   MetaNetX MNXR106105 Closed in the default model.

276. MAR06098
   HCO3- [cytosol] + triiodothyronine [extracellular] -> HCO3- [extracellular] + triiodothyronine [cytosol]
   Genes: SLCO1A2 or SLCO4A1 or SLCO1B3 or SLCO1B1 or SLCO1C1
   MetaNetX MNXR104938 Closed in the default model.

277. MAR06056
   triiodothyronine [cytosol] -> triiodothyronine [extracellular]
   Genes: SLC16A2
   Evidence: PMID 12883891, 12856180, 11023036, 1554704, 18021224, 4553030, 793184, 8725559, 8781017, 12739169
   MetaNetX MNXR104939 Closed in the default model.

278. MAR06114
   glutathionyl-leukotriene C4 [cytosol] + HCO3- [cytosol] + triiodothyronine [extracellular] -> glutathionyl-leukotriene C4 [extracellular] + HCO3- [extracellular] + triiodothyronine [cytosol]
   Genes: SLCO1A2 and SLCO1B3
   Evidence: PMID 14579113, 11076396
   MetaNetX MNXR106106 Closed in the default model.

279. MAR06797
   triiodothyronine [cytosol] -> triiodothyronine [endoplasmic reticulum] Closed in the default model.

280. MAR06115
   HCO3- [cytosol] + S-glutathionyl-2-4-dinitrobenzene [cytosol] + triiodothyronine [extracellular] -> HCO3- [extracellular] + S-glutathionyl-2-4-dinitrobenzene [extracellular] + triiodothyronine [cytosol]
   Genes: SLCO1A2 and SLCO1B3
   Evidence: PMID 14579113, 11076396
   MetaNetX MNXR106107 Closed in the default model.

281. MAR06116
   HCO3- [cytosol] + S-glutathionyl-ethacrynic acid [cytosol] + triiodothyronine [extracellular] -> HCO3- [extracellular] + S-glutathionyl-ethacrynic acid [extracellular] + triiodothyronine [cytosol]
   Genes: SLCO1A2 and SLCO1B3
   Evidence: PMID 14579113, 11076396
   MetaNetX MNXR106108 Closed in the default model.

282. MAR06100
   GSH [cytosol] + HCO3- [cytosol] + reverse triiodthyronine [extracellular] -> GSH [extracellular] + HCO3- [extracellular] + reverse triiodthyronine [cytosol]
   Genes: SLCO1A2 and SLCO1B3
   Evidence: PMID 11076394, 11076396, 14579113
   MetaNetX MNXR106093 Closed in the default model.

283. MAR06257
   reverse triiodthyronine [cytosol] <-> reverse triiodthyronine [extracellular]
   Genes: SLCO4A1 or SLCO1B1 or SLCO1C1
   Evidence: PMID 12883891, 12856180, 11023036, 1554704, 18021224, 4553030, 793184, 8725559, 8781017, 12739169
   MetaNetX MNXR106237

284. MAR06117
   glutathionyl-leukotriene C4 [cytosol] + HCO3- [cytosol] + reverse triiodthyronine [extracellular] -> glutathionyl-leukotriene C4 [extracellular] + HCO3- [extracellular] + reverse triiodthyronine [cytosol]
   Genes: SLCO1A2 and SLCO1B3
   Evidence: PMID 14579113, 11076396
   MetaNetX MNXR106109 Closed in the default model.

285. MAR06118
   HCO3- [cytosol] + reverse triiodthyronine [extracellular] + S-glutathionyl-2-4-dinitrobenzene [cytosol] -> HCO3- [extracellular] + reverse triiodthyronine [cytosol] + S-glutathionyl-2-4-dinitrobenzene [extracellular]
   Genes: SLCO1A2 and SLCO1B3
   Evidence: PMID 14579113, 11076396
   MetaNetX MNXR106110 Closed in the default model.

286. MAR06119
   HCO3- [cytosol] + reverse triiodthyronine [extracellular] + S-glutathionyl-ethacrynic acid [cytosol] -> HCO3- [extracellular] + reverse triiodthyronine [cytosol] + S-glutathionyl-ethacrynic acid [extracellular]
   Genes: SLCO1A2 and SLCO1B3
   Evidence: PMID 14579113, 11076396
   MetaNetX MNXR106111 Closed in the default model.

287. MAR06101
   HCO3- [cytosol] + prostaglandin E2 [extracellular] -> HCO3- [extracellular] + prostaglandin E2 [cytosol]
   Genes: SLCO1A2 or SLCO4A1 or SLCO2A1 or SLCO3A1
   MetaNetX MNXR103201 Closed in the default model.